Organism: Rattus norvegicus
Category: Metabolite Pathway / Metabolic
Propagated by homology from SMP0025293

Description:
A triglyceride (TG, triacylglycerol, TAG, or triacylglyceride) is an ester derived from glycerol and three fatty acids. Triglycerides are the main constituents of body fat in humans and other animals, as well as vegetable fat. They are also present in the blood to enable the bidirectional transference of adipose fat and blood glucose from the liver, and are a major component of human skin oils. (Wikipedia) De novo biosynthesis of triglycerides is also known as the phosphatidic acid pathway, and it is mainly associated with the liver and adipose tissue. All membrane-localized enzymes are coloured dark green in the image. First, dihydroxyacetone phosphate (or glycerone phosphate) from glycolysis is used by the cytosolic enzyme glycerol-3-phosphate dehydrogenase [NAD(+)] to synthesize sn-glycerol 3-phosphate. Second, the mitochondrial outer membrane enzyme glycerol-3-phosphate acyltransferase esterifies an acyl-group to the sn-1 position of sn-glycerol 3-phosphate to form 1-acyl-sn-glycerol 3-phosphate (lysophosphatidic acid or LPA). The next three steps are localized to the endoplasmic reticulum membrane. The enzyme 1-acyl-sn-glycerol-3-phosphate acyltransferase converts LPA into phosphatidic acid (1,2-diacyl-sn-glycerol 3-phosphate) by esterifying an acyl-group to the sn-2 position of the glycerol backbone. Next, magnesium-dependent phosphatidate phosphatase catalyzes the conversion of phosphatidic acid into diacylglycerol. Last, the enzyme diacylglycerol O-acyltransferase synthesizes triacylglycerol from diacylglycerol and a fatty acyl-CoA.

Proteins:
Glycerol-3-phosphate dehydrogenase [NAD(+)], cytoplasmic (Gpd1, Q5I0F4)

Metabolites:
Adrenoyl-CoA; cis-Vaccenoyl-CoA; Coenzyme A; DG(22:4(7Z,10Z,13Z,16Z)/18:1(11Z)/0:0); Dihydroxyacetone phosphate; Glycerol 3-phosphate; Hydrogen Ion; LysoPA(22:4(7Z,10Z,13Z,16Z)/0:0); NAD; NADH; PA(22:4(7Z,10Z,13Z,16Z)/18:1(11Z)); Phosphate; TG(22:4(7Z,10Z,13Z,16Z)/18:1(11Z)/18:3(9Z,12Z,15Z)); Water; α-Linolenoyl-CoA

Reactions among these elements:
1. Dihydroxyacetone phosphate + NADH => Glycerol 3-phosphate + NAD; catalysed by Glycerol-3-phosphate dehydrogenase [NAD(+)], cytoplasmic
2. Adrenoyl-CoA + Glycerol 3-phosphate => Coenzyme A + LysoPA(22:4(7Z,10Z,13Z,16Z)/0:0); catalysed by Glycerol-3-phosphate acyltransferase (Gpat2)
3. LysoPA(22:4(7Z,10Z,13Z,16Z)/0:0) + cis-Vaccenoyl-CoA => Coenzyme A + PA(22:4(7Z,10Z,13Z,16Z)/18:1(11Z)); catalysed by 1-Acyl-sn-glycerol-3-phosphate acyltransferase
4. PA(22:4(7Z,10Z,13Z,16Z)/18:1(11Z)) + Water => DG(22:4(7Z,10Z,13Z,16Z)/18:1(11Z)/0:0) + Phosphate; catalysed by Phosphatidate phosphatase
5. DG(22:4(7Z,10Z,13Z,16Z)/18:1(11Z)/0:0) + α-Linolenoyl-CoA => TG(22:4(7Z,10Z,13Z,16Z)/18:1(11Z)/18:3(9Z,12Z,15Z)) + Coenzyme A; catalysed by Diacylglycerol O-acyltransferase

References:
PMID 15057822, PMID 22673903

Pathway: De Novo Triacylglycerol Biosynthesis TG(22:4(7Z,10Z,13Z,16Z)/18:1(11Z)/18:3(9Z,12Z,15Z)) (SMP0173825)